One subsystem of iLB1027_lipid (pwendering/respiration_modelling), a genome-scale metabolic model of an organism or community that the file does not name: 1121 reactions and 6 genes (part 5 of 10).

reaction | equation | compartment | EC | gene rule | PMID
Phospholipid: diacylglycerol acyltransferase (14:0/20:5(5Z,8Z,11Z,14Z,17Z)/14:0) | 1,2-Diacyl-sn-glycerol(14:0/20:5(5Z,8Z,11Z,14Z,17Z)) + Phosphatidylethanolamine(18:0/14:0) => 1-18:0-2-lysophosphatidylethanolamine + Triacylglycerol (14:0/20:5(5Z,8Z,11Z,14Z,17Z)/14:0) | cytoplasm | 2.3.1.158 | 303064 | -
Phospholipid: diacylglycerol acyltransferase (14:0/20:5(5Z,8Z,11Z,14Z,17Z)/14:0) | 1,2-Diacyl-sn-glycerol(14:0/20:5(5Z,8Z,11Z,14Z,17Z)) + Phosphatidylethanolamine(18:1(9Z)/14:0) => 1-18:1(9Z)-2-lysophosphatidylethanolamine + Triacylglycerol (14:0/20:5(5Z,8Z,11Z,14Z,17Z)/14:0) | cytoplasm | 2.3.1.158 | 303064 | -
Phospholipid: diacylglycerol acyltransferase (14:0/20:5(5Z,8Z,11Z,14Z,17Z)/14:0) | 1,2-Diacyl-sn-glycerol(14:0/20:5(5Z,8Z,11Z,14Z,17Z)) + Phosphatidylethanolamine(20:5(5Z,8Z,11Z,14Z,17Z)/14:0) => 1-20:5(5Z,8Z,11Z,14Z,17Z)-2-lysophosphatidylethanolamine + Triacylglycerol (14:0/20:5(5Z,8Z,11Z,14Z,17Z)/14:0) | cytoplasm | 2.3.1.158 | 303064 | -
Phospholipid: diacylglycerol acyltransferase (14:0/20:5(5Z,8Z,11Z,14Z,17Z)/14:0) | 1,2-Diacyl-sn-glycerol(14:0/20:5(5Z,8Z,11Z,14Z,17Z)) + Phosphatidylethanolamine(22:6(4Z,7Z,10Z,13Z,16Z,19Z)/14:0) => 1-22:6(4Z,7Z,10Z,13Z,16Z,19Z)-2-lysophosphatidylethanolamine + Triacylglycerol (14:0/20:5(5Z,8Z,11Z,14Z,17Z)/14:0) | cytoplasm | 2.3.1.158 | 303064 | -
Phospholipid: diacylglycerol acyltransferase (14:0/20:5(5Z,8Z,11Z,14Z,17Z)/14:0) | 1,2-Diacyl-sn-glycerol(14:0/20:5(5Z,8Z,11Z,14Z,17Z)) + Phosphatidylethanolamine(18:2(9Z,12Z)/14:0) => 1-18:2(9Z,12Z)-2-lysophosphatidylethanolamine + Triacylglycerol (14:0/20:5(5Z,8Z,11Z,14Z,17Z)/14:0) | cytoplasm | 2.3.1.158 | 303064 | -
Phospholipid: diacylglycerol acyltransferase (18:1(9Z)/16:0/16:1(9Z)) | 1,2-Diacyl-sn-glycerol(18:1(9Z)/16:0) + Phosphatidylcholine(14:0/16:1(9Z)) => 1-14:0-2-lysophosphatidylcholine + Triacylglycerol (18:1(9Z)/16:0/16:1(9Z)) | cytoplasm | 2.3.1.158 | 303064 | -
Phospholipid: diacylglycerol acyltransferase (18:1(9Z)/16:0/16:1(9Z)) | 1,2-Diacyl-sn-glycerol(18:1(9Z)/16:0) + Phosphatidylcholine(16:0/16:1(9Z)) => 1-16:0-2-lysophosphatidylcholine + Triacylglycerol (18:1(9Z)/16:0/16:1(9Z)) | cytoplasm | 2.3.1.158 | 303064 | -
Phospholipid: diacylglycerol acyltransferase (18:1(9Z)/16:0/16:1(9Z)) | 1,2-Diacyl-sn-glycerol(18:1(9Z)/16:0) + Phosphatidylcholine(16:1(9Z)/16:1(9Z)) => 1-16:1(9Z)-2-lysophosphatidylcholine + Triacylglycerol (18:1(9Z)/16:0/16:1(9Z)) | cytoplasm | 2.3.1.158 | 303064 | -
Phospholipid: diacylglycerol acyltransferase (18:1(9Z)/16:0/16:1(9Z)) | 1,2-Diacyl-sn-glycerol(18:1(9Z)/16:0) + Phosphatidylcholine(18:0/16:1(9Z)) => 1-18:0-2-lysophosphatidylcholine + Triacylglycerol (18:1(9Z)/16:0/16:1(9Z)) | cytoplasm | 2.3.1.158 | 303064 | -
Phospholipid: diacylglycerol acyltransferase (18:1(9Z)/16:0/16:1(9Z)) | 1,2-Diacyl-sn-glycerol(18:1(9Z)/16:0) + Phosphatidylcholine(18:1(9Z)/16:1(9Z)) => 1-18:1(9Z)-2-lysophosphatidylcholine + Triacylglycerol (18:1(9Z)/16:0/16:1(9Z)) | cytoplasm | 2.3.1.158 | 303064 | -
Phospholipid: diacylglycerol acyltransferase (18:1(9Z)/16:0/16:1(9Z)) | 1,2-Diacyl-sn-glycerol(18:1(9Z)/16:0) + Phosphatidylcholine(20:5(5Z,8Z,11Z,14Z,17Z)/16:1(9Z)) => 1-20:5(5Z,8Z,11Z,14Z,17Z)-2-lysophosphatidylcholine + Triacylglycerol (18:1(9Z)/16:0/16:1(9Z)) | cytoplasm | 2.3.1.158 | 303064 | -
Phospholipid: diacylglycerol acyltransferase (18:1(9Z)/16:0/16:1(9Z)) | 1,2-Diacyl-sn-glycerol(18:1(9Z)/16:0) + Phosphatidylcholine(22:6(4Z,7Z,10Z,13Z,16Z,19Z)/16:1(9Z)) => 1-22:6(4Z,7Z,10Z,13Z,16Z,19Z)-2-lysophosphatidylcholine + Triacylglycerol (18:1(9Z)/16:0/16:1(9Z)) | cytoplasm | 2.3.1.158 | 303064 | -
Phospholipid: diacylglycerol acyltransferase (18:1(9Z)/16:0/16:1(9Z)) | 1,2-Diacyl-sn-glycerol(18:1(9Z)/16:0) + Phosphatidylcholine(18:2(9Z,12Z)/16:1(9Z)) => 1-18:2(9Z,12Z)-2-lysophosphatidylcholine + Triacylglycerol (18:1(9Z)/16:0/16:1(9Z)) | cytoplasm | 2.3.1.158 | 303064 | -
Phospholipid: diacylglycerol acyltransferase (18:1(9Z)/16:0/16:1(9Z)) | 1,2-Diacyl-sn-glycerol(18:1(9Z)/16:0) + Phosphatidylethanolamine(14:0/16:1(9Z)) => 1-14:0-2-lysophosphatidylethanolamine + Triacylglycerol (18:1(9Z)/16:0/16:1(9Z)) | cytoplasm | 2.3.1.158 | 303064 | -
Phospholipid: diacylglycerol acyltransferase (18:1(9Z)/16:0/16:1(9Z)) | 1,2-Diacyl-sn-glycerol(18:1(9Z)/16:0) + Phosphatidylethanolamine(16:0/16:1(9Z)) => 1-16:0-2-lysophosphatidylethanolamine + Triacylglycerol (18:1(9Z)/16:0/16:1(9Z)) | cytoplasm | 2.3.1.158 | 303064 | -
Phospholipid: diacylglycerol acyltransferase (18:1(9Z)/16:0/16:1(9Z)) | 1,2-Diacyl-sn-glycerol(18:1(9Z)/16:0) + Phosphatidylethanolamine(16:1(9Z)/16:1(9Z)) => 1-16:1(9Z)-2-lysophosphatidylethanolamine + Triacylglycerol (18:1(9Z)/16:0/16:1(9Z)) | cytoplasm | 2.3.1.158 | 303064 | -
Phospholipid: diacylglycerol acyltransferase (18:1(9Z)/16:0/16:1(9Z)) | 1,2-Diacyl-sn-glycerol(18:1(9Z)/16:0) + Phosphatidylethanolamine(18:0/16:1(9Z)) => 1-18:0-2-lysophosphatidylethanolamine + Triacylglycerol (18:1(9Z)/16:0/16:1(9Z)) | cytoplasm | 2.3.1.158 | 303064 | -
Phospholipid: diacylglycerol acyltransferase (18:1(9Z)/16:0/16:1(9Z)) | 1,2-Diacyl-sn-glycerol(18:1(9Z)/16:0) + Phosphatidylethanolamine(18:1(9Z)/16:1(9Z)) => 1-18:1(9Z)-2-lysophosphatidylethanolamine + Triacylglycerol (18:1(9Z)/16:0/16:1(9Z)) | cytoplasm | 2.3.1.158 | 303064 | -
Phospholipid: diacylglycerol acyltransferase (18:1(9Z)/16:0/16:1(9Z)) | 1,2-Diacyl-sn-glycerol(18:1(9Z)/16:0) + Phosphatidylethanolamine(20:5(5Z,8Z,11Z,14Z,17Z)/16:1(9Z)) => 1-20:5(5Z,8Z,11Z,14Z,17Z)-2-lysophosphatidylethanolamine + Triacylglycerol (18:1(9Z)/16:0/16:1(9Z)) | cytoplasm | 2.3.1.158 | 303064 | -
Phospholipid: diacylglycerol acyltransferase (18:1(9Z)/16:0/16:1(9Z)) | 1,2-Diacyl-sn-glycerol(18:1(9Z)/16:0) + Phosphatidylethanolamine(22:6(4Z,7Z,10Z,13Z,16Z,19Z)/16:1(9Z)) => 1-22:6(4Z,7Z,10Z,13Z,16Z,19Z)-2-lysophosphatidylethanolamine + Triacylglycerol (18:1(9Z)/16:0/16:1(9Z)) | cytoplasm | 2.3.1.158 | 303064 | -
Phospholipid: diacylglycerol acyltransferase (18:1(9Z)/16:0/16:1(9Z)) | 1,2-Diacyl-sn-glycerol(18:1(9Z)/16:0) + Phosphatidylethanolamine(18:2(9Z,12Z)/16:1(9Z)) => 1-18:2(9Z,12Z)-2-lysophosphatidylethanolamine + Triacylglycerol (18:1(9Z)/16:0/16:1(9Z)) | cytoplasm | 2.3.1.158 | 303064 | -
Phospholipid: diacylglycerol acyltransferase (16:1(9Z)/20:4(5Z,8Z,11Z,14Z)/16:0) | Phosphatidylcholine(14:0/16:0) + 1,2-Diacyl-sn-glycerol(16:1(9Z)/20:4(5Z,8Z,11Z,14Z)) => 1-14:0-2-lysophosphatidylcholine + Triacylglycerol (16:1(9Z)/20:4(5Z,8Z,11Z,14Z)/16:0) | cytoplasm | 2.3.1.158 | 303064 | -
Phospholipid: diacylglycerol acyltransferase (16:1(9Z)/20:4(5Z,8Z,11Z,14Z)/16:0) | Phosphatidylcholine(16:0/16:0) + 1,2-Diacyl-sn-glycerol(16:1(9Z)/20:4(5Z,8Z,11Z,14Z)) => 1-16:0-2-lysophosphatidylcholine + Triacylglycerol (16:1(9Z)/20:4(5Z,8Z,11Z,14Z)/16:0) | cytoplasm | 2.3.1.158 | 303064 | -
Phospholipid: diacylglycerol acyltransferase (16:1(9Z)/20:4(5Z,8Z,11Z,14Z)/16:0) | Phosphatidylcholine(16:1(9Z)/16:0) + 1,2-Diacyl-sn-glycerol(16:1(9Z)/20:4(5Z,8Z,11Z,14Z)) => 1-16:1(9Z)-2-lysophosphatidylcholine + Triacylglycerol (16:1(9Z)/20:4(5Z,8Z,11Z,14Z)/16:0) | cytoplasm | 2.3.1.158 | 303064 | -
Phospholipid: diacylglycerol acyltransferase (16:1(9Z)/20:4(5Z,8Z,11Z,14Z)/16:0) | Phosphatidylcholine(18:0/16:0) + 1,2-Diacyl-sn-glycerol(16:1(9Z)/20:4(5Z,8Z,11Z,14Z)) => 1-18:0-2-lysophosphatidylcholine + Triacylglycerol (16:1(9Z)/20:4(5Z,8Z,11Z,14Z)/16:0) | cytoplasm | 2.3.1.158 | 303064 | -
Phospholipid: diacylglycerol acyltransferase (16:1(9Z)/20:4(5Z,8Z,11Z,14Z)/16:0) | Phosphatidylcholine(18:1(9Z)/16:0) + 1,2-Diacyl-sn-glycerol(16:1(9Z)/20:4(5Z,8Z,11Z,14Z)) => 1-18:1(9Z)-2-lysophosphatidylcholine + Triacylglycerol (16:1(9Z)/20:4(5Z,8Z,11Z,14Z)/16:0) | cytoplasm | 2.3.1.158 | 303064 | -
Phospholipid: diacylglycerol acyltransferase (16:1(9Z)/20:4(5Z,8Z,11Z,14Z)/16:0) | Phosphatidylcholine(20:5(5Z,8Z,11Z,14Z,17Z)/16:0) + 1,2-Diacyl-sn-glycerol(16:1(9Z)/20:4(5Z,8Z,11Z,14Z)) => 1-20:5(5Z,8Z,11Z,14Z,17Z)-2-lysophosphatidylcholine + Triacylglycerol (16:1(9Z)/20:4(5Z,8Z,11Z,14Z)/16:0) | cytoplasm | 2.3.1.158 | 303064 | -
Phospholipid: diacylglycerol acyltransferase (16:1(9Z)/20:4(5Z,8Z,11Z,14Z)/16:0) | Phosphatidylcholine(22:6(4Z,7Z,10Z,13Z,16Z,19Z)/16:0) + 1,2-Diacyl-sn-glycerol(16:1(9Z)/20:4(5Z,8Z,11Z,14Z)) => 1-22:6(4Z,7Z,10Z,13Z,16Z,19Z)-2-lysophosphatidylcholine + Triacylglycerol (16:1(9Z)/20:4(5Z,8Z,11Z,14Z)/16:0) | cytoplasm | 2.3.1.158 | 303064 | -
Phospholipid: diacylglycerol acyltransferase (16:1(9Z)/20:4(5Z,8Z,11Z,14Z)/16:0) | Phosphatidylcholine(18:2(9Z,12Z)/16:0) + 1,2-Diacyl-sn-glycerol(16:1(9Z)/20:4(5Z,8Z,11Z,14Z)) => 1-18:2(9Z,12Z)-2-lysophosphatidylcholine + Triacylglycerol (16:1(9Z)/20:4(5Z,8Z,11Z,14Z)/16:0) | cytoplasm | 2.3.1.158 | 303064 | -
Phospholipid: diacylglycerol acyltransferase (16:1(9Z)/20:4(5Z,8Z,11Z,14Z)/16:0) | 1,2-Diacyl-sn-glycerol(16:1(9Z)/20:4(5Z,8Z,11Z,14Z)) + Phosphatidylethanolamine(14:0/16:0) => 1-14:0-2-lysophosphatidylethanolamine + Triacylglycerol (16:1(9Z)/20:4(5Z,8Z,11Z,14Z)/16:0) | cytoplasm | 2.3.1.158 | 303064 | -
Phospholipid: diacylglycerol acyltransferase (16:1(9Z)/20:4(5Z,8Z,11Z,14Z)/16:0) | 1,2-Diacyl-sn-glycerol(16:1(9Z)/20:4(5Z,8Z,11Z,14Z)) + Phosphatidylethanolamine(16:0/16:0) => 1-16:0-2-lysophosphatidylethanolamine + Triacylglycerol (16:1(9Z)/20:4(5Z,8Z,11Z,14Z)/16:0) | cytoplasm | 2.3.1.158 | 303064 | -
Phospholipid: diacylglycerol acyltransferase (16:1(9Z)/20:4(5Z,8Z,11Z,14Z)/16:0) | 1,2-Diacyl-sn-glycerol(16:1(9Z)/20:4(5Z,8Z,11Z,14Z)) + Phosphatidylethanolamine(16:1(9Z)/16:0) => 1-16:1(9Z)-2-lysophosphatidylethanolamine + Triacylglycerol (16:1(9Z)/20:4(5Z,8Z,11Z,14Z)/16:0) | cytoplasm | 2.3.1.158 | 303064 | -
Phospholipid: diacylglycerol acyltransferase (16:1(9Z)/20:4(5Z,8Z,11Z,14Z)/16:0) | 1,2-Diacyl-sn-glycerol(16:1(9Z)/20:4(5Z,8Z,11Z,14Z)) + Phosphatidylethanolamine(18:0/16:0) => 1-18:0-2-lysophosphatidylethanolamine + Triacylglycerol (16:1(9Z)/20:4(5Z,8Z,11Z,14Z)/16:0) | cytoplasm | 2.3.1.158 | 303064 | -
Phospholipid: diacylglycerol acyltransferase (16:1(9Z)/20:4(5Z,8Z,11Z,14Z)/16:0) | 1,2-Diacyl-sn-glycerol(16:1(9Z)/20:4(5Z,8Z,11Z,14Z)) + Phosphatidylethanolamine(18:1(9Z)/16:0) => 1-18:1(9Z)-2-lysophosphatidylethanolamine + Triacylglycerol (16:1(9Z)/20:4(5Z,8Z,11Z,14Z)/16:0) | cytoplasm | 2.3.1.158 | 303064 | -
Phospholipid: diacylglycerol acyltransferase (16:1(9Z)/20:4(5Z,8Z,11Z,14Z)/16:0) | 1,2-Diacyl-sn-glycerol(16:1(9Z)/20:4(5Z,8Z,11Z,14Z)) + Phosphatidylethanolamine(20:5(5Z,8Z,11Z,14Z,17Z)/16:0) => 1-20:5(5Z,8Z,11Z,14Z,17Z)-2-lysophosphatidylethanolamine + Triacylglycerol (16:1(9Z)/20:4(5Z,8Z,11Z,14Z)/16:0) | cytoplasm | 2.3.1.158 | 303064 | -
Phospholipid: diacylglycerol acyltransferase (16:1(9Z)/20:4(5Z,8Z,11Z,14Z)/16:0) | 1,2-Diacyl-sn-glycerol(16:1(9Z)/20:4(5Z,8Z,11Z,14Z)) + Phosphatidylethanolamine(22:6(4Z,7Z,10Z,13Z,16Z,19Z)/16:0) => 1-22:6(4Z,7Z,10Z,13Z,16Z,19Z)-2-lysophosphatidylethanolamine + Triacylglycerol (16:1(9Z)/20:4(5Z,8Z,11Z,14Z)/16:0) | cytoplasm | 2.3.1.158 | 303064 | -
Phospholipid: diacylglycerol acyltransferase (16:1(9Z)/20:4(5Z,8Z,11Z,14Z)/16:0) | 1,2-Diacyl-sn-glycerol(16:1(9Z)/20:4(5Z,8Z,11Z,14Z)) + Phosphatidylethanolamine(18:2(9Z,12Z)/16:0) => 1-18:2(9Z,12Z)-2-lysophosphatidylethanolamine + Triacylglycerol (16:1(9Z)/20:4(5Z,8Z,11Z,14Z)/16:0) | cytoplasm | 2.3.1.158 | 303064 | -
Phospholipid: diacylglycerol acyltransferase (16:1(9Z)/14:0/16:0) | 1,2-Diacyl-sn-glycerol(16:1(9Z)/14:0) + Phosphatidylcholine(14:0/16:0) => 1-14:0-2-lysophosphatidylcholine + Triacylglycerol (16:1(9Z)/14:0/16:0) | cytoplasm | 2.3.1.158 | 303064 | -
Phospholipid: diacylglycerol acyltransferase (16:1(9Z)/14:0/16:0) | 1,2-Diacyl-sn-glycerol(16:1(9Z)/14:0) + Phosphatidylcholine(16:0/16:0) => 1-16:0-2-lysophosphatidylcholine + Triacylglycerol (16:1(9Z)/14:0/16:0) | cytoplasm | 2.3.1.158 | 303064 | -
Phospholipid: diacylglycerol acyltransferase (16:1(9Z)/14:0/16:0) | 1,2-Diacyl-sn-glycerol(16:1(9Z)/14:0) + Phosphatidylcholine(16:1(9Z)/16:0) => 1-16:1(9Z)-2-lysophosphatidylcholine + Triacylglycerol (16:1(9Z)/14:0/16:0) | cytoplasm | 2.3.1.158 | 303064 | -
Phospholipid: diacylglycerol acyltransferase (16:1(9Z)/14:0/16:0) | 1,2-Diacyl-sn-glycerol(16:1(9Z)/14:0) + Phosphatidylcholine(18:0/16:0) => 1-18:0-2-lysophosphatidylcholine + Triacylglycerol (16:1(9Z)/14:0/16:0) | cytoplasm | 2.3.1.158 | 303064 | -
Phospholipid: diacylglycerol acyltransferase (16:1(9Z)/14:0/16:0) | 1,2-Diacyl-sn-glycerol(16:1(9Z)/14:0) + Phosphatidylcholine(18:1(9Z)/16:0) => 1-18:1(9Z)-2-lysophosphatidylcholine + Triacylglycerol (16:1(9Z)/14:0/16:0) | cytoplasm | 2.3.1.158 | 303064 | -
Phospholipid: diacylglycerol acyltransferase (16:1(9Z)/14:0/16:0) | 1,2-Diacyl-sn-glycerol(16:1(9Z)/14:0) + Phosphatidylcholine(20:5(5Z,8Z,11Z,14Z,17Z)/16:0) => 1-20:5(5Z,8Z,11Z,14Z,17Z)-2-lysophosphatidylcholine + Triacylglycerol (16:1(9Z)/14:0/16:0) | cytoplasm | 2.3.1.158 | 303064 | -
Phospholipid: diacylglycerol acyltransferase (16:1(9Z)/14:0/16:0) | 1,2-Diacyl-sn-glycerol(16:1(9Z)/14:0) + Phosphatidylcholine(22:6(4Z,7Z,10Z,13Z,16Z,19Z)/16:0) => 1-22:6(4Z,7Z,10Z,13Z,16Z,19Z)-2-lysophosphatidylcholine + Triacylglycerol (16:1(9Z)/14:0/16:0) | cytoplasm | 2.3.1.158 | 303064 | -
Phospholipid: diacylglycerol acyltransferase (16:1(9Z)/14:0/16:0) | 1,2-Diacyl-sn-glycerol(16:1(9Z)/14:0) + Phosphatidylcholine(18:2(9Z,12Z)/16:0) => 1-18:2(9Z,12Z)-2-lysophosphatidylcholine + Triacylglycerol (16:1(9Z)/14:0/16:0) | cytoplasm | 2.3.1.158 | 303064 | -
Phospholipid: diacylglycerol acyltransferase (16:1(9Z)/14:0/16:0) | 1,2-Diacyl-sn-glycerol(16:1(9Z)/14:0) + Phosphatidylethanolamine(14:0/16:0) => 1-14:0-2-lysophosphatidylethanolamine + Triacylglycerol (16:1(9Z)/14:0/16:0) | cytoplasm | 2.3.1.158 | 303064 | -
Phospholipid: diacylglycerol acyltransferase (16:1(9Z)/14:0/16:0) | 1,2-Diacyl-sn-glycerol(16:1(9Z)/14:0) + Phosphatidylethanolamine(16:0/16:0) => 1-16:0-2-lysophosphatidylethanolamine + Triacylglycerol (16:1(9Z)/14:0/16:0) | cytoplasm | 2.3.1.158 | 303064 | -
Phospholipid: diacylglycerol acyltransferase (16:1(9Z)/14:0/16:0) | 1,2-Diacyl-sn-glycerol(16:1(9Z)/14:0) + Phosphatidylethanolamine(16:1(9Z)/16:0) => 1-16:1(9Z)-2-lysophosphatidylethanolamine + Triacylglycerol (16:1(9Z)/14:0/16:0) | cytoplasm | 2.3.1.158 | 303064 | -
Phospholipid: diacylglycerol acyltransferase (16:1(9Z)/14:0/16:0) | 1,2-Diacyl-sn-glycerol(16:1(9Z)/14:0) + Phosphatidylethanolamine(18:0/16:0) => 1-18:0-2-lysophosphatidylethanolamine + Triacylglycerol (16:1(9Z)/14:0/16:0) | cytoplasm | 2.3.1.158 | 303064 | -
Phospholipid: diacylglycerol acyltransferase (16:1(9Z)/14:0/16:0) | 1,2-Diacyl-sn-glycerol(16:1(9Z)/14:0) + Phosphatidylethanolamine(18:1(9Z)/16:0) => 1-18:1(9Z)-2-lysophosphatidylethanolamine + Triacylglycerol (16:1(9Z)/14:0/16:0) | cytoplasm | 2.3.1.158 | 303064 | -
Phospholipid: diacylglycerol acyltransferase (16:1(9Z)/14:0/16:0) | 1,2-Diacyl-sn-glycerol(16:1(9Z)/14:0) + Phosphatidylethanolamine(20:5(5Z,8Z,11Z,14Z,17Z)/16:0) => 1-20:5(5Z,8Z,11Z,14Z,17Z)-2-lysophosphatidylethanolamine + Triacylglycerol (16:1(9Z)/14:0/16:0) | cytoplasm | 2.3.1.158 | 303064 | -
Phospholipid: diacylglycerol acyltransferase (16:1(9Z)/14:0/16:0) | 1,2-Diacyl-sn-glycerol(16:1(9Z)/14:0) + Phosphatidylethanolamine(22:6(4Z,7Z,10Z,13Z,16Z,19Z)/16:0) => 1-22:6(4Z,7Z,10Z,13Z,16Z,19Z)-2-lysophosphatidylethanolamine + Triacylglycerol (16:1(9Z)/14:0/16:0) | cytoplasm | 2.3.1.158 | 303064 | -
Phospholipid: diacylglycerol acyltransferase (16:1(9Z)/14:0/16:0) | 1,2-Diacyl-sn-glycerol(16:1(9Z)/14:0) + Phosphatidylethanolamine(18:2(9Z,12Z)/16:0) => 1-18:2(9Z,12Z)-2-lysophosphatidylethanolamine + Triacylglycerol (16:1(9Z)/14:0/16:0) | cytoplasm | 2.3.1.158 | 303064 | -
Phospholipid: diacylglycerol acyltransferase (16:0/16:0/16:0) | 1,2-Diacyl-sn-glycerol(16:0/16:0) + Phosphatidylcholine(14:0/16:0) => 1-14:0-2-lysophosphatidylcholine + Triacylglycerol (16:0/16:0/16:0) | cytoplasm | 2.3.1.158 | 303064 | -
Phospholipid: diacylglycerol acyltransferase (16:0/16:0/16:0) | 1,2-Diacyl-sn-glycerol(16:0/16:0) + Phosphatidylcholine(16:0/16:0) => 1-16:0-2-lysophosphatidylcholine + Triacylglycerol (16:0/16:0/16:0) | cytoplasm | 2.3.1.158 | 303064 | -
Phospholipid: diacylglycerol acyltransferase (16:0/16:0/16:0) | 1,2-Diacyl-sn-glycerol(16:0/16:0) + Phosphatidylcholine(16:1(9Z)/16:0) => 1-16:1(9Z)-2-lysophosphatidylcholine + Triacylglycerol (16:0/16:0/16:0) | cytoplasm | 2.3.1.158 | 303064 | -
Phospholipid: diacylglycerol acyltransferase (16:0/16:0/16:0) | 1,2-Diacyl-sn-glycerol(16:0/16:0) + Phosphatidylcholine(18:0/16:0) => 1-18:0-2-lysophosphatidylcholine + Triacylglycerol (16:0/16:0/16:0) | cytoplasm | 2.3.1.158 | 303064 | -
Phospholipid: diacylglycerol acyltransferase (16:0/16:0/16:0) | 1,2-Diacyl-sn-glycerol(16:0/16:0) + Phosphatidylcholine(18:1(9Z)/16:0) => 1-18:1(9Z)-2-lysophosphatidylcholine + Triacylglycerol (16:0/16:0/16:0) | cytoplasm | 2.3.1.158 | 303064 | -
Phospholipid: diacylglycerol acyltransferase (16:0/16:0/16:0) | 1,2-Diacyl-sn-glycerol(16:0/16:0) + Phosphatidylcholine(20:5(5Z,8Z,11Z,14Z,17Z)/16:0) => 1-20:5(5Z,8Z,11Z,14Z,17Z)-2-lysophosphatidylcholine + Triacylglycerol (16:0/16:0/16:0) | cytoplasm | 2.3.1.158 | 303064 | -
Phospholipid: diacylglycerol acyltransferase (16:0/16:0/16:0) | 1,2-Diacyl-sn-glycerol(16:0/16:0) + Phosphatidylcholine(22:6(4Z,7Z,10Z,13Z,16Z,19Z)/16:0) => 1-22:6(4Z,7Z,10Z,13Z,16Z,19Z)-2-lysophosphatidylcholine + Triacylglycerol (16:0/16:0/16:0) | cytoplasm | 2.3.1.158 | 303064 | -
Phospholipid: diacylglycerol acyltransferase (16:0/16:0/16:0) | 1,2-Diacyl-sn-glycerol(16:0/16:0) + Phosphatidylcholine(18:2(9Z,12Z)/16:0) => 1-18:2(9Z,12Z)-2-lysophosphatidylcholine + Triacylglycerol (16:0/16:0/16:0) | cytoplasm | 2.3.1.158 | 303064 | -
Phospholipid: diacylglycerol acyltransferase (16:0/16:0/16:0) | 1,2-Diacyl-sn-glycerol(16:0/16:0) + Phosphatidylethanolamine(14:0/16:0) => 1-14:0-2-lysophosphatidylethanolamine + Triacylglycerol (16:0/16:0/16:0) | cytoplasm | 2.3.1.158 | 303064 | -
Phospholipid: diacylglycerol acyltransferase (16:0/16:0/16:0) | 1,2-Diacyl-sn-glycerol(16:0/16:0) + Phosphatidylethanolamine(16:0/16:0) => 1-16:0-2-lysophosphatidylethanolamine + Triacylglycerol (16:0/16:0/16:0) | cytoplasm | 2.3.1.158 | 303064 | -
Phospholipid: diacylglycerol acyltransferase (16:0/16:0/16:0) | 1,2-Diacyl-sn-glycerol(16:0/16:0) + Phosphatidylethanolamine(16:1(9Z)/16:0) => 1-16:1(9Z)-2-lysophosphatidylethanolamine + Triacylglycerol (16:0/16:0/16:0) | cytoplasm | 2.3.1.158 | 303064 | -
Phospholipid: diacylglycerol acyltransferase (16:0/16:0/16:0) | 1,2-Diacyl-sn-glycerol(16:0/16:0) + Phosphatidylethanolamine(18:0/16:0) => 1-18:0-2-lysophosphatidylethanolamine + Triacylglycerol (16:0/16:0/16:0) | cytoplasm | 2.3.1.158 | 303064 | -
Phospholipid: diacylglycerol acyltransferase (16:0/16:0/16:0) | 1,2-Diacyl-sn-glycerol(16:0/16:0) + Phosphatidylethanolamine(18:1(9Z)/16:0) => 1-18:1(9Z)-2-lysophosphatidylethanolamine + Triacylglycerol (16:0/16:0/16:0) | cytoplasm | 2.3.1.158 | 303064 | -
Phospholipid: diacylglycerol acyltransferase (16:0/16:0/16:0) | 1,2-Diacyl-sn-glycerol(16:0/16:0) + Phosphatidylethanolamine(20:5(5Z,8Z,11Z,14Z,17Z)/16:0) => 1-20:5(5Z,8Z,11Z,14Z,17Z)-2-lysophosphatidylethanolamine + Triacylglycerol (16:0/16:0/16:0) | cytoplasm | 2.3.1.158 | 303064 | -
Phospholipid: diacylglycerol acyltransferase (16:0/16:0/16:0) | 1,2-Diacyl-sn-glycerol(16:0/16:0) + Phosphatidylethanolamine(22:6(4Z,7Z,10Z,13Z,16Z,19Z)/16:0) => 1-22:6(4Z,7Z,10Z,13Z,16Z,19Z)-2-lysophosphatidylethanolamine + Triacylglycerol (16:0/16:0/16:0) | cytoplasm | 2.3.1.158 | 303064 | -
Phospholipid: diacylglycerol acyltransferase (16:0/16:0/16:0) | 1,2-Diacyl-sn-glycerol(16:0/16:0) + Phosphatidylethanolamine(18:2(9Z,12Z)/16:0) => 1-18:2(9Z,12Z)-2-lysophosphatidylethanolamine + Triacylglycerol (16:0/16:0/16:0) | cytoplasm | 2.3.1.158 | 303064 | -
Phospholipid: diacylglycerol acyltransferase (16:0/20:5(5Z,8Z,11Z,14Z,17Z)/20:4(5Z,8Z,11Z,14Z)) | 1,2-Diacyl-sn-glycerol(16:0/20:5(5Z,8Z,11Z,14Z,17Z)) + Phosphatidylcholine(14:0/20:4(5Z,8Z,11Z,14Z)) => 1-14:0-2-lysophosphatidylcholine + Triacylglycerol (16:0/20:5(5Z,8Z,11Z,14Z,17Z)/20:4(5Z,8Z,11Z,14Z)) | cytoplasm | 2.3.1.158 | 303064 | -
Phospholipid: diacylglycerol acyltransferase (16:0/20:5(5Z,8Z,11Z,14Z,17Z)/20:4(5Z,8Z,11Z,14Z)) | 1,2-Diacyl-sn-glycerol(16:0/20:5(5Z,8Z,11Z,14Z,17Z)) + Phosphatidylcholine(16:0/20:4(5Z,8Z,11Z,14Z)) => 1-16:0-2-lysophosphatidylcholine + Triacylglycerol (16:0/20:5(5Z,8Z,11Z,14Z,17Z)/20:4(5Z,8Z,11Z,14Z)) | cytoplasm | 2.3.1.158 | 303064 | -
Phospholipid: diacylglycerol acyltransferase (16:0/20:5(5Z,8Z,11Z,14Z,17Z)/20:4(5Z,8Z,11Z,14Z)) | 1,2-Diacyl-sn-glycerol(16:0/20:5(5Z,8Z,11Z,14Z,17Z)) + Phosphatidylcholine(16:1(9Z)/20:4(5Z,8Z,11Z,14Z)) => 1-16:1(9Z)-2-lysophosphatidylcholine + Triacylglycerol (16:0/20:5(5Z,8Z,11Z,14Z,17Z)/20:4(5Z,8Z,11Z,14Z)) | cytoplasm | 2.3.1.158 | 303064 | -
Phospholipid: diacylglycerol acyltransferase (16:0/20:5(5Z,8Z,11Z,14Z,17Z)/20:4(5Z,8Z,11Z,14Z)) | 1,2-Diacyl-sn-glycerol(16:0/20:5(5Z,8Z,11Z,14Z,17Z)) + Phosphatidylcholine(18:0/20:4(5Z,8Z,11Z,14Z)) => 1-18:0-2-lysophosphatidylcholine + Triacylglycerol (16:0/20:5(5Z,8Z,11Z,14Z,17Z)/20:4(5Z,8Z,11Z,14Z)) | cytoplasm | 2.3.1.158 | 303064 | -
Phospholipid: diacylglycerol acyltransferase (16:0/20:5(5Z,8Z,11Z,14Z,17Z)/20:4(5Z,8Z,11Z,14Z)) | 1,2-Diacyl-sn-glycerol(16:0/20:5(5Z,8Z,11Z,14Z,17Z)) + Phosphatidylcholine(18:2(9Z,12Z)/20:4(5Z,8Z,11Z,14Z)) => 1-18:2(9Z,12Z)-2-lysophosphatidylcholine + Triacylglycerol (16:0/20:5(5Z,8Z,11Z,14Z,17Z)/20:4(5Z,8Z,11Z,14Z)) | cytoplasm | 2.3.1.158 | 303064 | -
Phospholipid: diacylglycerol acyltransferase (16:0/20:5(5Z,8Z,11Z,14Z,17Z)/20:4(5Z,8Z,11Z,14Z)) | 1,2-Diacyl-sn-glycerol(16:0/20:5(5Z,8Z,11Z,14Z,17Z)) + Phosphatidylcholine(18:1(9Z)/20:4(5Z,8Z,11Z,14Z)) => 1-18:1(9Z)-2-lysophosphatidylcholine + Triacylglycerol (16:0/20:5(5Z,8Z,11Z,14Z,17Z)/20:4(5Z,8Z,11Z,14Z)) | cytoplasm | 2.3.1.158 | 303064 | -
Phospholipid: diacylglycerol acyltransferase (16:0/20:5(5Z,8Z,11Z,14Z,17Z)/20:4(5Z,8Z,11Z,14Z)) | 1,2-Diacyl-sn-glycerol(16:0/20:5(5Z,8Z,11Z,14Z,17Z)) + Phosphatidylcholine(20:5(5Z,8Z,11Z,14Z,17Z)/20:4(5Z,8Z,11Z,14Z)) => 1-20:5(5Z,8Z,11Z,14Z,17Z)-2-lysophosphatidylcholine + Triacylglycerol (16:0/20:5(5Z,8Z,11Z,14Z,17Z)/20:4(5Z,8Z,11Z,14Z)) | cytoplasm | 2.3.1.158 | 303064 | -
Phospholipid: diacylglycerol acyltransferase (16:0/20:5(5Z,8Z,11Z,14Z,17Z)/20:4(5Z,8Z,11Z,14Z)) | 1,2-Diacyl-sn-glycerol(16:0/20:5(5Z,8Z,11Z,14Z,17Z)) + Phosphatidylcholine(22:6(4Z,7Z,10Z,13Z,16Z,19Z)/20:4(5Z,8Z,11Z,14Z)) => 1-22:6(4Z,7Z,10Z,13Z,16Z,19Z)-2-lysophosphatidylcholine + Triacylglycerol (16:0/20:5(5Z,8Z,11Z,14Z,17Z)/20:4(5Z,8Z,11Z,14Z)) | cytoplasm | 2.3.1.158 | 303064 | -
Phospholipid: diacylglycerol acyltransferase (16:0/20:5(5Z,8Z,11Z,14Z,17Z)/20:4(5Z,8Z,11Z,14Z)) | 1,2-Diacyl-sn-glycerol(16:0/20:5(5Z,8Z,11Z,14Z,17Z)) + Phosphatidylethanolamine(14:0/20:4(5Z,8Z,11Z,14Z)) => 1-14:0-2-lysophosphatidylethanolamine + Triacylglycerol (16:0/20:5(5Z,8Z,11Z,14Z,17Z)/20:4(5Z,8Z,11Z,14Z)) | cytoplasm | 2.3.1.158 | 303064 | -
Phospholipid: diacylglycerol acyltransferase (16:0/20:5(5Z,8Z,11Z,14Z,17Z)/20:4(5Z,8Z,11Z,14Z)) | 1,2-Diacyl-sn-glycerol(16:0/20:5(5Z,8Z,11Z,14Z,17Z)) + Phosphatidylethanolamine(16:0/20:4(5Z,8Z,11Z,14Z)) => 1-16:0-2-lysophosphatidylethanolamine + Triacylglycerol (16:0/20:5(5Z,8Z,11Z,14Z,17Z)/20:4(5Z,8Z,11Z,14Z)) | cytoplasm | 2.3.1.158 | 303064 | -
Phospholipid: diacylglycerol acyltransferase (16:0/20:5(5Z,8Z,11Z,14Z,17Z)/20:4(5Z,8Z,11Z,14Z)) | 1,2-Diacyl-sn-glycerol(16:0/20:5(5Z,8Z,11Z,14Z,17Z)) + Phosphatidylethanolamine(16:1(9Z)/20:4(5Z,8Z,11Z,14Z)) => 1-16:1(9Z)-2-lysophosphatidylethanolamine + Triacylglycerol (16:0/20:5(5Z,8Z,11Z,14Z,17Z)/20:4(5Z,8Z,11Z,14Z)) | cytoplasm | 2.3.1.158 | 303064 | -
Phospholipid: diacylglycerol acyltransferase (16:0/20:5(5Z,8Z,11Z,14Z,17Z)/20:4(5Z,8Z,11Z,14Z)) | 1,2-Diacyl-sn-glycerol(16:0/20:5(5Z,8Z,11Z,14Z,17Z)) + Phosphatidylethanolamine(18:0/20:4(5Z,8Z,11Z,14Z)) => 1-18:0-2-lysophosphatidylethanolamine + Triacylglycerol (16:0/20:5(5Z,8Z,11Z,14Z,17Z)/20:4(5Z,8Z,11Z,14Z)) | cytoplasm | 2.3.1.158 | 303064 | -
Phospholipid: diacylglycerol acyltransferase (16:0/20:5(5Z,8Z,11Z,14Z,17Z)/20:4(5Z,8Z,11Z,14Z)) | 1,2-Diacyl-sn-glycerol(16:0/20:5(5Z,8Z,11Z,14Z,17Z)) + Phosphatidylethanolamine(18:2(9Z,12Z)/20:4(5Z,8Z,11Z,14Z)) => 1-18:2(9Z,12Z)-2-lysophosphatidylethanolamine + Triacylglycerol (16:0/20:5(5Z,8Z,11Z,14Z,17Z)/20:4(5Z,8Z,11Z,14Z)) | cytoplasm | 2.3.1.158 | 303064 | -
Phospholipid: diacylglycerol acyltransferase (16:0/20:5(5Z,8Z,11Z,14Z,17Z)/20:4(5Z,8Z,11Z,14Z)) | 1,2-Diacyl-sn-glycerol(16:0/20:5(5Z,8Z,11Z,14Z,17Z)) + Phosphatidylethanolamine(18:1(9Z)/20:4(5Z,8Z,11Z,14Z)) => 1-18:1(9Z)-2-lysophosphatidylethanolamine + Triacylglycerol (16:0/20:5(5Z,8Z,11Z,14Z,17Z)/20:4(5Z,8Z,11Z,14Z)) | cytoplasm | 2.3.1.158 | 303064 | -
Phospholipid: diacylglycerol acyltransferase (16:0/20:5(5Z,8Z,11Z,14Z,17Z)/20:4(5Z,8Z,11Z,14Z)) | 1,2-Diacyl-sn-glycerol(16:0/20:5(5Z,8Z,11Z,14Z,17Z)) + Phosphatidylethanolamine(20:5(5Z,8Z,11Z,14Z,17Z)/20:4(5Z,8Z,11Z,14Z)) => 1-20:5(5Z,8Z,11Z,14Z,17Z)-2-lysophosphatidylethanolamine + Triacylglycerol (16:0/20:5(5Z,8Z,11Z,14Z,17Z)/20:4(5Z,8Z,11Z,14Z)) | cytoplasm | 2.3.1.158 | 303064 | -
Phospholipid: diacylglycerol acyltransferase (16:0/20:5(5Z,8Z,11Z,14Z,17Z)/20:4(5Z,8Z,11Z,14Z)) | 1,2-Diacyl-sn-glycerol(16:0/20:5(5Z,8Z,11Z,14Z,17Z)) + Phosphatidylethanolamine(22:6(4Z,7Z,10Z,13Z,16Z,19Z)/20:4(5Z,8Z,11Z,14Z)) => 1-22:6(4Z,7Z,10Z,13Z,16Z,19Z)-2-lysophosphatidylethanolamine + Triacylglycerol (16:0/20:5(5Z,8Z,11Z,14Z,17Z)/20:4(5Z,8Z,11Z,14Z)) | cytoplasm | 2.3.1.158 | 303064 | -
Phospholipid: diacylglycerol acyltransferase (16:0/20:5(5Z,8Z,11Z,14Z,17Z)/18:3(6Z,9Z,12Z)) | 1,2-Diacyl-sn-glycerol(16:0/20:5(5Z,8Z,11Z,14Z,17Z)) + Phosphatidylcholine(14:0/18:3(6Z,9Z,12Z)) => 1-14:0-2-lysophosphatidylcholine + Triacylglycerol (16:0/20:5(5Z,8Z,11Z,14Z,17Z)/18:3(6Z,9Z,12Z)) | cytoplasm | 2.3.1.158 | 303064 | -
Phospholipid: diacylglycerol acyltransferase (16:0/20:5(5Z,8Z,11Z,14Z,17Z)/18:3(6Z,9Z,12Z)) | 1,2-Diacyl-sn-glycerol(16:0/20:5(5Z,8Z,11Z,14Z,17Z)) + Phosphatidylcholine(16:0/18:3(6Z,9Z,12Z)) => 1-16:0-2-lysophosphatidylcholine + Triacylglycerol (16:0/20:5(5Z,8Z,11Z,14Z,17Z)/18:3(6Z,9Z,12Z)) | cytoplasm | 2.3.1.158 | 303064 | -
Phospholipid: diacylglycerol acyltransferase (16:0/20:5(5Z,8Z,11Z,14Z,17Z)/18:3(6Z,9Z,12Z)) | 1,2-Diacyl-sn-glycerol(16:0/20:5(5Z,8Z,11Z,14Z,17Z)) + Phosphatidylcholine(16:1(9Z)/18:3(6Z,9Z,12Z)) => 1-16:1(9Z)-2-lysophosphatidylcholine + Triacylglycerol (16:0/20:5(5Z,8Z,11Z,14Z,17Z)/18:3(6Z,9Z,12Z)) | cytoplasm | 2.3.1.158 | 303064 | -
Phospholipid: diacylglycerol acyltransferase (16:0/20:5(5Z,8Z,11Z,14Z,17Z)/18:3(6Z,9Z,12Z)) | 1,2-Diacyl-sn-glycerol(16:0/20:5(5Z,8Z,11Z,14Z,17Z)) + Phosphatidylcholine(18:0/18:3(6Z,9Z,12Z)) => 1-18:0-2-lysophosphatidylcholine + Triacylglycerol (16:0/20:5(5Z,8Z,11Z,14Z,17Z)/18:3(6Z,9Z,12Z)) | cytoplasm | 2.3.1.158 | 303064 | -
Phospholipid: diacylglycerol acyltransferase (16:0/20:5(5Z,8Z,11Z,14Z,17Z)/18:3(6Z,9Z,12Z)) | 1,2-Diacyl-sn-glycerol(16:0/20:5(5Z,8Z,11Z,14Z,17Z)) + Phosphatidylcholine(18:2(9Z,12Z)/18:3(6Z,9Z,12Z)) => 1-18:2(9Z,12Z)-2-lysophosphatidylcholine + Triacylglycerol (16:0/20:5(5Z,8Z,11Z,14Z,17Z)/18:3(6Z,9Z,12Z)) | cytoplasm | 2.3.1.158 | 303064 | -
Phospholipid: diacylglycerol acyltransferase (16:0/20:5(5Z,8Z,11Z,14Z,17Z)/18:3(6Z,9Z,12Z)) | 1,2-Diacyl-sn-glycerol(16:0/20:5(5Z,8Z,11Z,14Z,17Z)) + Phosphatidylcholine(18:1(9Z)/18:3(6Z,9Z,12Z)) => 1-18:1(9Z)-2-lysophosphatidylcholine + Triacylglycerol (16:0/20:5(5Z,8Z,11Z,14Z,17Z)/18:3(6Z,9Z,12Z)) | cytoplasm | 2.3.1.158 | 303064 | -
Phospholipid: diacylglycerol acyltransferase (16:0/20:5(5Z,8Z,11Z,14Z,17Z)/18:3(6Z,9Z,12Z)) | 1,2-Diacyl-sn-glycerol(16:0/20:5(5Z,8Z,11Z,14Z,17Z)) + Phosphatidylcholine(20:5(5Z,8Z,11Z,14Z,17Z)/18:3(6Z,9Z,12Z)) => 1-20:5(5Z,8Z,11Z,14Z,17Z)-2-lysophosphatidylcholine + Triacylglycerol (16:0/20:5(5Z,8Z,11Z,14Z,17Z)/18:3(6Z,9Z,12Z)) | cytoplasm | 2.3.1.158 | 303064 | -
Phospholipid: diacylglycerol acyltransferase (16:0/20:5(5Z,8Z,11Z,14Z,17Z)/18:3(6Z,9Z,12Z)) | 1,2-Diacyl-sn-glycerol(16:0/20:5(5Z,8Z,11Z,14Z,17Z)) + Phosphatidylcholine(22:6(4Z,7Z,10Z,13Z,16Z,19Z)/18:3(6Z,9Z,12Z)) => 1-22:6(4Z,7Z,10Z,13Z,16Z,19Z)-2-lysophosphatidylcholine + Triacylglycerol (16:0/20:5(5Z,8Z,11Z,14Z,17Z)/18:3(6Z,9Z,12Z)) | cytoplasm | 2.3.1.158 | 303064 | -
Phospholipid: diacylglycerol acyltransferase (16:0/20:5(5Z,8Z,11Z,14Z,17Z)/18:3(6Z,9Z,12Z)) | 1,2-Diacyl-sn-glycerol(16:0/20:5(5Z,8Z,11Z,14Z,17Z)) + Phosphatidylethanolamine(14:0/18:3(6Z,9Z,12Z)) => 1-14:0-2-lysophosphatidylethanolamine + Triacylglycerol (16:0/20:5(5Z,8Z,11Z,14Z,17Z)/18:3(6Z,9Z,12Z)) | cytoplasm | 2.3.1.158 | 303064 | -
Phospholipid: diacylglycerol acyltransferase (16:0/20:5(5Z,8Z,11Z,14Z,17Z)/18:3(6Z,9Z,12Z)) | 1,2-Diacyl-sn-glycerol(16:0/20:5(5Z,8Z,11Z,14Z,17Z)) + Phosphatidylethanolamine(16:0/18:3(6Z,9Z,12Z)) => 1-16:0-2-lysophosphatidylethanolamine + Triacylglycerol (16:0/20:5(5Z,8Z,11Z,14Z,17Z)/18:3(6Z,9Z,12Z)) | cytoplasm | 2.3.1.158 | 303064 | -
Phospholipid: diacylglycerol acyltransferase (16:0/20:5(5Z,8Z,11Z,14Z,17Z)/18:3(6Z,9Z,12Z)) | 1,2-Diacyl-sn-glycerol(16:0/20:5(5Z,8Z,11Z,14Z,17Z)) + Phosphatidylethanolamine(16:1(9Z)/18:3(6Z,9Z,12Z)) => 1-16:1(9Z)-2-lysophosphatidylethanolamine + Triacylglycerol (16:0/20:5(5Z,8Z,11Z,14Z,17Z)/18:3(6Z,9Z,12Z)) | cytoplasm | 2.3.1.158 | 303064 | -
Phospholipid: diacylglycerol acyltransferase (16:0/20:5(5Z,8Z,11Z,14Z,17Z)/18:3(6Z,9Z,12Z)) | 1,2-Diacyl-sn-glycerol(16:0/20:5(5Z,8Z,11Z,14Z,17Z)) + Phosphatidylethanolamine(18:0/18:3(6Z,9Z,12Z)) => 1-18:0-2-lysophosphatidylethanolamine + Triacylglycerol (16:0/20:5(5Z,8Z,11Z,14Z,17Z)/18:3(6Z,9Z,12Z)) | cytoplasm | 2.3.1.158 | 303064 | -
Phospholipid: diacylglycerol acyltransferase (16:0/20:5(5Z,8Z,11Z,14Z,17Z)/18:3(6Z,9Z,12Z)) | 1,2-Diacyl-sn-glycerol(16:0/20:5(5Z,8Z,11Z,14Z,17Z)) + Phosphatidylethanolamine(18:2(9Z,12Z)/18:3(6Z,9Z,12Z)) => 1-18:2(9Z,12Z)-2-lysophosphatidylethanolamine + Triacylglycerol (16:0/20:5(5Z,8Z,11Z,14Z,17Z)/18:3(6Z,9Z,12Z)) | cytoplasm | 2.3.1.158 | 303064 | -
Phospholipid: diacylglycerol acyltransferase (16:0/20:5(5Z,8Z,11Z,14Z,17Z)/18:3(6Z,9Z,12Z)) | 1,2-Diacyl-sn-glycerol(16:0/20:5(5Z,8Z,11Z,14Z,17Z)) + Phosphatidylethanolamine(18:1(9Z)/18:3(6Z,9Z,12Z)) => 1-18:1(9Z)-2-lysophosphatidylethanolamine + Triacylglycerol (16:0/20:5(5Z,8Z,11Z,14Z,17Z)/18:3(6Z,9Z,12Z)) | cytoplasm | 2.3.1.158 | 303064 | -
Phospholipid: diacylglycerol acyltransferase (16:0/20:5(5Z,8Z,11Z,14Z,17Z)/18:3(6Z,9Z,12Z)) | 1,2-Diacyl-sn-glycerol(16:0/20:5(5Z,8Z,11Z,14Z,17Z)) + Phosphatidylethanolamine(20:5(5Z,8Z,11Z,14Z,17Z)/18:3(6Z,9Z,12Z)) => 1-20:5(5Z,8Z,11Z,14Z,17Z)-2-lysophosphatidylethanolamine + Triacylglycerol (16:0/20:5(5Z,8Z,11Z,14Z,17Z)/18:3(6Z,9Z,12Z)) | cytoplasm | 2.3.1.158 | 303064 | -
Phospholipid: diacylglycerol acyltransferase (16:0/20:5(5Z,8Z,11Z,14Z,17Z)/18:3(6Z,9Z,12Z)) | 1,2-Diacyl-sn-glycerol(16:0/20:5(5Z,8Z,11Z,14Z,17Z)) + Phosphatidylethanolamine(22:6(4Z,7Z,10Z,13Z,16Z,19Z)/18:3(6Z,9Z,12Z)) => 1-22:6(4Z,7Z,10Z,13Z,16Z,19Z)-2-lysophosphatidylethanolamine + Triacylglycerol (16:0/20:5(5Z,8Z,11Z,14Z,17Z)/18:3(6Z,9Z,12Z)) | cytoplasm | 2.3.1.158 | 303064 | -
Phospholipid: diacylglycerol acyltransferase (16:1(9Z)/16:1(9Z)/18:3(6Z,9Z,12Z)) | 1,2-Diacyl-sn-glycerol(16:1(9Z)/16:1(9Z)) + Phosphatidylcholine(14:0/18:3(6Z,9Z,12Z)) => 1-14:0-2-lysophosphatidylcholine + Triacylglycerol (16:1(9Z)/16:1(9Z)/18:3(6Z,9Z,12Z)) | cytoplasm | 2.3.1.158 | 303064 | -
Phospholipid: diacylglycerol acyltransferase (16:1(9Z)/16:1(9Z)/18:3(6Z,9Z,12Z)) | 1,2-Diacyl-sn-glycerol(16:1(9Z)/16:1(9Z)) + Phosphatidylcholine(16:0/18:3(6Z,9Z,12Z)) => 1-16:0-2-lysophosphatidylcholine + Triacylglycerol (16:1(9Z)/16:1(9Z)/18:3(6Z,9Z,12Z)) | cytoplasm | 2.3.1.158 | 303064 | -
Phospholipid: diacylglycerol acyltransferase (16:1(9Z)/16:1(9Z)/18:3(6Z,9Z,12Z)) | 1,2-Diacyl-sn-glycerol(16:1(9Z)/16:1(9Z)) + Phosphatidylcholine(16:1(9Z)/18:3(6Z,9Z,12Z)) => 1-16:1(9Z)-2-lysophosphatidylcholine + Triacylglycerol (16:1(9Z)/16:1(9Z)/18:3(6Z,9Z,12Z)) | cytoplasm | 2.3.1.158 | 303064 | -
Phospholipid: diacylglycerol acyltransferase (16:1(9Z)/16:1(9Z)/18:3(6Z,9Z,12Z)) | 1,2-Diacyl-sn-glycerol(16:1(9Z)/16:1(9Z)) + Phosphatidylcholine(18:0/18:3(6Z,9Z,12Z)) => 1-18:0-2-lysophosphatidylcholine + Triacylglycerol (16:1(9Z)/16:1(9Z)/18:3(6Z,9Z,12Z)) | cytoplasm | 2.3.1.158 | 303064 | -
Phospholipid: diacylglycerol acyltransferase (16:1(9Z)/16:1(9Z)/18:3(6Z,9Z,12Z)) | 1,2-Diacyl-sn-glycerol(16:1(9Z)/16:1(9Z)) + Phosphatidylcholine(18:2(9Z,12Z)/18:3(6Z,9Z,12Z)) => 1-18:2(9Z,12Z)-2-lysophosphatidylcholine + Triacylglycerol (16:1(9Z)/16:1(9Z)/18:3(6Z,9Z,12Z)) | cytoplasm | 2.3.1.158 | 303064 | -
Phospholipid: diacylglycerol acyltransferase (16:1(9Z)/16:1(9Z)/18:3(6Z,9Z,12Z)) | 1,2-Diacyl-sn-glycerol(16:1(9Z)/16:1(9Z)) + Phosphatidylcholine(18:1(9Z)/18:3(6Z,9Z,12Z)) => 1-18:1(9Z)-2-lysophosphatidylcholine + Triacylglycerol (16:1(9Z)/16:1(9Z)/18:3(6Z,9Z,12Z)) | cytoplasm | 2.3.1.158 | 303064 | -
Phospholipid: diacylglycerol acyltransferase (16:1(9Z)/16:1(9Z)/18:3(6Z,9Z,12Z)) | 1,2-Diacyl-sn-glycerol(16:1(9Z)/16:1(9Z)) + Phosphatidylcholine(20:5(5Z,8Z,11Z,14Z,17Z)/18:3(6Z,9Z,12Z)) => 1-20:5(5Z,8Z,11Z,14Z,17Z)-2-lysophosphatidylcholine + Triacylglycerol (16:1(9Z)/16:1(9Z)/18:3(6Z,9Z,12Z)) | cytoplasm | 2.3.1.158 | 303064 | -
Phospholipid: diacylglycerol acyltransferase (16:1(9Z)/16:1(9Z)/18:3(6Z,9Z,12Z)) | 1,2-Diacyl-sn-glycerol(16:1(9Z)/16:1(9Z)) + Phosphatidylcholine(22:6(4Z,7Z,10Z,13Z,16Z,19Z)/18:3(6Z,9Z,12Z)) => 1-22:6(4Z,7Z,10Z,13Z,16Z,19Z)-2-lysophosphatidylcholine + Triacylglycerol (16:1(9Z)/16:1(9Z)/18:3(6Z,9Z,12Z)) | cytoplasm | 2.3.1.158 | 303064 | -
Phospholipid: diacylglycerol acyltransferase (16:1(9Z)/16:1(9Z)/18:3(6Z,9Z,12Z)) | 1,2-Diacyl-sn-glycerol(16:1(9Z)/16:1(9Z)) + Phosphatidylethanolamine(14:0/18:3(6Z,9Z,12Z)) => 1-14:0-2-lysophosphatidylethanolamine + Triacylglycerol (16:1(9Z)/16:1(9Z)/18:3(6Z,9Z,12Z)) | cytoplasm | 2.3.1.158 | 303064 | -
Phospholipid: diacylglycerol acyltransferase (16:1(9Z)/16:1(9Z)/18:3(6Z,9Z,12Z)) | 1,2-Diacyl-sn-glycerol(16:1(9Z)/16:1(9Z)) + Phosphatidylethanolamine(16:0/18:3(6Z,9Z,12Z)) => 1-16:0-2-lysophosphatidylethanolamine + Triacylglycerol (16:1(9Z)/16:1(9Z)/18:3(6Z,9Z,12Z)) | cytoplasm | 2.3.1.158 | 303064 | -
Phospholipid: diacylglycerol acyltransferase (16:1(9Z)/16:1(9Z)/18:3(6Z,9Z,12Z)) | 1,2-Diacyl-sn-glycerol(16:1(9Z)/16:1(9Z)) + Phosphatidylethanolamine(16:1(9Z)/18:3(6Z,9Z,12Z)) => 1-16:1(9Z)-2-lysophosphatidylethanolamine + Triacylglycerol (16:1(9Z)/16:1(9Z)/18:3(6Z,9Z,12Z)) | cytoplasm | 2.3.1.158 | 303064 | -
Phospholipid: diacylglycerol acyltransferase (16:1(9Z)/16:1(9Z)/18:3(6Z,9Z,12Z)) | 1,2-Diacyl-sn-glycerol(16:1(9Z)/16:1(9Z)) + Phosphatidylethanolamine(18:0/18:3(6Z,9Z,12Z)) => 1-18:0-2-lysophosphatidylethanolamine + Triacylglycerol (16:1(9Z)/16:1(9Z)/18:3(6Z,9Z,12Z)) | cytoplasm | 2.3.1.158 | 303064 | -
Phospholipid: diacylglycerol acyltransferase (16:1(9Z)/16:1(9Z)/18:3(6Z,9Z,12Z)) | 1,2-Diacyl-sn-glycerol(16:1(9Z)/16:1(9Z)) + Phosphatidylethanolamine(18:2(9Z,12Z)/18:3(6Z,9Z,12Z)) => 1-18:2(9Z,12Z)-2-lysophosphatidylethanolamine + Triacylglycerol (16:1(9Z)/16:1(9Z)/18:3(6Z,9Z,12Z)) | cytoplasm | 2.3.1.158 | 303064 | -
Phospholipid: diacylglycerol acyltransferase (16:1(9Z)/16:1(9Z)/18:3(6Z,9Z,12Z)) | 1,2-Diacyl-sn-glycerol(16:1(9Z)/16:1(9Z)) + Phosphatidylethanolamine(18:1(9Z)/18:3(6Z,9Z,12Z)) => 1-18:1(9Z)-2-lysophosphatidylethanolamine + Triacylglycerol (16:1(9Z)/16:1(9Z)/18:3(6Z,9Z,12Z)) | cytoplasm | 2.3.1.158 | 303064 | -
Phospholipid: diacylglycerol acyltransferase (16:1(9Z)/16:1(9Z)/18:3(6Z,9Z,12Z)) | 1,2-Diacyl-sn-glycerol(16:1(9Z)/16:1(9Z)) + Phosphatidylethanolamine(20:5(5Z,8Z,11Z,14Z,17Z)/18:3(6Z,9Z,12Z)) => 1-20:5(5Z,8Z,11Z,14Z,17Z)-2-lysophosphatidylethanolamine + Triacylglycerol (16:1(9Z)/16:1(9Z)/18:3(6Z,9Z,12Z)) | cytoplasm | 2.3.1.158 | 303064 | -
Phospholipid: diacylglycerol acyltransferase (16:1(9Z)/16:1(9Z)/18:3(6Z,9Z,12Z)) | 1,2-Diacyl-sn-glycerol(16:1(9Z)/16:1(9Z)) + Phosphatidylethanolamine(22:6(4Z,7Z,10Z,13Z,16Z,19Z)/18:3(6Z,9Z,12Z)) => 1-22:6(4Z,7Z,10Z,13Z,16Z,19Z)-2-lysophosphatidylethanolamine + Triacylglycerol (16:1(9Z)/16:1(9Z)/18:3(6Z,9Z,12Z)) | cytoplasm | 2.3.1.158 | 303064 | -
Phospholipid: diacylglycerol acyltransferase (16:0/20:5(5Z,8Z,11Z,14Z,17Z)/22:6(4Z,7Z,10Z,13Z,16Z,19Z)) | 1,2-Diacyl-sn-glycerol(16:0/20:5(5Z,8Z,11Z,14Z,17Z)) + Phosphatidylcholine(14:0/22:6(4Z,7Z,10Z,13Z,16Z,19Z)) => 1-14:0-2-lysophosphatidylcholine + Triacylglycerol (16:0/20:5(5Z,8Z,11Z,14Z,17Z)/22:6(4Z,7Z,10Z,13Z,16Z,19Z)) | cytoplasm | 2.3.1.158 | 303064 | -
Phospholipid: diacylglycerol acyltransferase (16:0/20:5(5Z,8Z,11Z,14Z,17Z)/22:6(4Z,7Z,10Z,13Z,16Z,19Z)) | 1,2-Diacyl-sn-glycerol(16:0/20:5(5Z,8Z,11Z,14Z,17Z)) + Phosphatidylcholine(16:0/22:6(4Z,7Z,10Z,13Z,16Z,19Z)) => 1-16:0-2-lysophosphatidylcholine + Triacylglycerol (16:0/20:5(5Z,8Z,11Z,14Z,17Z)/22:6(4Z,7Z,10Z,13Z,16Z,19Z)) | cytoplasm | 2.3.1.158 | 303064 | -
Phospholipid: diacylglycerol acyltransferase (16:0/20:5(5Z,8Z,11Z,14Z,17Z)/22:6(4Z,7Z,10Z,13Z,16Z,19Z)) | 1,2-Diacyl-sn-glycerol(16:0/20:5(5Z,8Z,11Z,14Z,17Z)) + Phosphatidylcholine(16:1(9Z)/22:6(4Z,7Z,10Z,13Z,16Z,19Z)) => 1-16:1(9Z)-2-lysophosphatidylcholine + Triacylglycerol (16:0/20:5(5Z,8Z,11Z,14Z,17Z)/22:6(4Z,7Z,10Z,13Z,16Z,19Z)) | cytoplasm | 2.3.1.158 | 303064 | -
Phospholipid: diacylglycerol acyltransferase (16:0/20:5(5Z,8Z,11Z,14Z,17Z)/22:6(4Z,7Z,10Z,13Z,16Z,19Z)) | 1,2-Diacyl-sn-glycerol(16:0/20:5(5Z,8Z,11Z,14Z,17Z)) + Phosphatidylcholine(18:0/22:6(4Z,7Z,10Z,13Z,16Z,19Z)) => 1-18:0-2-lysophosphatidylcholine + Triacylglycerol (16:0/20:5(5Z,8Z,11Z,14Z,17Z)/22:6(4Z,7Z,10Z,13Z,16Z,19Z)) | cytoplasm | 2.3.1.158 | 303064 | -

Subsystem: Triacylglycerol biosynthesis